Carotenoid biosynthesis - Exiguobacterium sp. N4-1P
KEGG pathway exi00906
Organism: Exiguobacterium sp. N4-1P (Prokaryotes > Bacteria > Bacilli > Exiguobacterium)
Genes are placed on KEGG's reference pathway by orthology. The organism may not use every step.
Only part of this genome's gene assignments is listed here.
Class: Metabolism > Metabolism of terpenoids and polyketides

## Reactions
4,4'-Diaponeurosporen-4-al => 4,4'-Diaponeurosporenic acid. 4,4'-Diaponeurosporen-4-al + Reduced acceptor + Oxygen <=> 4,4'-Diaponeurosporenic acid + Acceptor + H2O (R09728, EC 1.2.99.-). Catalysed by diapolycopene oxygenase: A0126_02575, A0126_03730.
4,4'-Diaponeurosporene => 4,4'-Diaponeurosporenic acid. 4,4'-Diaponeurosporene + 3 Reduced acceptor + 3 Oxygen <=> 4,4'-Diaponeurosporenic acid + 3 Acceptor + 4 H2O (R07654). Catalysed by diapolycopene oxygenase: A0126_02575, A0126_03730.
4,4'-Diapolycopene => 4,4'-Diapolycopenedial. 4,4'-Diapolycopene + 4 Reduced acceptor + 4 Oxygen <=> 4,4'-Diapolycopenedial + 4 Acceptor + 6 H2O (R09671, EC 1.14.99.44). Catalysed by diapolycopene oxygenase: A0126_02575, A0126_03730.
